One subsystem of m9-EX_glc_e7.44-osmotic_stress_60minContext_Model (extrevaro/e-merlin), a genome-scale metabolic model of Pseudomonas putida KT2440: 35 reactions and 35 genes.
The model file names no subsystems; reactions are grouped by the subsystem or pathway that their identifiers have in BiGG, VMH, KEGG or MetaCyc, so a group may be only a fragment of its pathway.

1. Cytidylate kinase (CMP), EC 2.7.4.14, 2.7.4.25
   ATP C10H12N5O13P3 + CMP C9H12N3O8P ⇌ ADP C10H12N5O10P2 + CDP C9H12N3O11P2  (cytosol)
   Genes: PP_1771

2. Nucleoside-diphosphate kinase (ATP:CDP), EC 2.7.4.6
   ATP C10H12N5O13P3 + CDP C9H12N3O11P2 ⇌ ADP C10H12N5O10P2 + CTP C9H12N3O14P3  (cytosol)
   Genes: PP_0849 or PP_1506

3. Ribonucleoside-diphosphate reductase (CDP), EC 1.17.4.1
   CDP C9H12N3O11P2 + Reduced thioredoxin → DCDP C9H12N3O10P2 + H2O + Oxidized thioredoxin  (cytosol)
   Genes: (PP_0510 and PP_1177 and PP_1179) or (PP_1177 and PP_1179 and PP_5069) or (PP_1177 and PP_1179 and PP_5215)

4. Cytidylate kinase (dCMP), EC 2.7.4.13, 2.7.4.14, 2.7.4.25
   ATP C10H12N5O13P3 + DCMP C9H12N3O7P ⇌ ADP C10H12N5O10P2 + DCDP C9H12N3O10P2  (cytosol)
   Genes: PP_1771

5. Nucleoside-diphosphate kinase (ATP:dCDP), EC 2.7.4.6
   ATP C10H12N5O13P3 + DCDP C9H12N3O10P2 ⇌ ADP C10H12N5O10P2 + DCTP C9H12N3O13P3  (cytosol)
   Genes: PP_0849 or PP_1506

6. Guanylate cyclase, EC 4.6.1.1, 4.6.1.2
   GTP C10H12N5O14P3 → 3',5'-Cyclic GMP + Diphosphate  (cytosol)
   Genes: PP_0129 or PP_0165 or PP_1494 or PP_3581 or PP_4405 or PP_4670

7. 3',5'-cyclic-nucleotide phosphodiesterase, EC 3.1.4.17, 3.1.4.35
   3',5'-Cyclic GMP + H2O → H+ + GMP C10H12N5O8P  (cytosol)
   Genes: PP_0914 or PP_1144 or PP_1761 or PP_3435

8. Guanylate kinase (GMP:ATP), EC 2.7.4.8
   ATP C10H12N5O13P3 + GMP C10H12N5O8P ⇌ ADP C10H12N5O10P2 + GDP C10H12N5O11P2  (cytosol)
   Genes: PP_5296

9. Guanine deaminase, EC 3.5.4.3
   H+ + Guanine + H2O → Ammonium + Xanthine  (cytosol)
   Genes: PP_4281

10. Xanthine dehydrogenase, EC 1.17.1.4
   H2O + Nicotinamide adenine dinucleotide + Xanthine → H+ + Nicotinamide adenine dinucleotide - reduced + Urate C5H4N4O3  (cytosol)
   Genes: PP_4278 and PP_4279

11. Inosine hydrolase, EC 3.2.2.1, 3.2.2.2, 3.2.2.8
   Inosine + H2O → Hypoxanthine + D-Ribose  (cytosol)
   Genes: PP_2460

12. Hypoxanthine dehydrogenase, EC 1.17.1.4
   H2O + Hypoxanthine + Nicotinamide adenine dinucleotide → H+ + Nicotinamide adenine dinucleotide - reduced + Xanthine  (cytosol)
   Genes: PP_4278 and PP_4279

13. Nucleoside-diphosphate kinase (ATP:GDP), EC 2.7.4.6
   ATP C10H12N5O13P3 + GDP C10H12N5O11P2 ⇌ ADP C10H12N5O10P2 + GTP C10H12N5O14P3  (cytosol)
   Genes: PP_0849 or PP_1506

14. Nicotinate-nucleotide adenylyltransferase, EC 2.7.7.1, 2.7.7.18
   ATP C10H12N5O13P3 + H+ + Nicotinate D-ribonucleotide ⇌ Deamino-NAD+ + Diphosphate  (cytosol)
   Genes: PP_4810

15. Nucleoside-triphosphatase (GTP), EC 3.6.1.15, 3.6.1.5, 3.6.5.1
   GTP C10H12N5O14P3 + H2O → GDP C10H12N5O11P2 + H+ + Phosphate  (cytosol)
   Genes: PP_4639 or PP_4893 or PP_4903

16. Nucleoside triphosphate tripolyhydrolase, EC 3.1.5.1
   DGTP C10H12N5O13P3 + H2O → Deoxyguanosine + Inorganic triphosphate  (cytosol)
   Genes: PP_2102

17. Nucleoside triphosphate tripolyhydrolase
   GTP C10H12N5O14P3 + H2O → Guanosine + Inorganic triphosphate  (cytosol)
   Genes: PP_2102

18. Ribonucleoside-diphosphate reductase (ADP), EC 1.17.4.1
   ADP C10H12N5O10P2 + Reduced thioredoxin → DADP C10H12N5O9P2 + H2O + Oxidized thioredoxin  (cytosol)
   Genes: (PP_0510 and PP_1177 and PP_1179) or (PP_1177 and PP_1179 and PP_5069) or (PP_1177 and PP_1179 and PP_5215)

19. Nucleoside-diphosphate kinase (ATP:dADP), EC 2.7.4.6
   ATP C10H12N5O13P3 + DADP C10H12N5O9P2 ⇌ ADP C10H12N5O10P2 + DATP C10H12N5O12P3  (cytosol)
   Genes: PP_0849 or PP_1506

20. Ribonucleoside-diphosphate reductase (GDP), EC 1.17.4.1
   GDP C10H12N5O11P2 + Reduced thioredoxin → DGDP C10H12N5O10P2 + H2O + Oxidized thioredoxin  (cytosol)
   Genes: (PP_0510 and PP_1177 and PP_1179) or (PP_1177 and PP_1179 and PP_5069) or (PP_1177 and PP_1179 and PP_5215)

21. Thymidylate synthase, EC 2.1.1.45
   DUMP C9H11N2O8P + 5,10-Methylenetetrahydrofolate → DTMP C10H13N2O8P + 7,8-Dihydrofolate  (cytosol)
   Genes: PP_5141

22. DTMP kinase, EC 2.7.4.12, 2.7.4.13, 2.7.4.9
   ATP C10H12N5O13P3 + DTMP C10H13N2O8P ⇌ ADP C10H12N5O10P2 + DTDP C10H13N2O11P2  (cytosol)

23. Nucleoside-diphosphate kinase (ATP:dTDP), EC 2.7.4.6
   ATP C10H12N5O13P3 + DTDP C10H13N2O11P2 ⇌ ADP C10H12N5O10P2 + DTTP C10H13N2O14P3  (cytosol)
   Genes: PP_0849 or PP_1506

24. Nucleoside triphosphate pyrophosphorylase (dttp), EC 3.6.1.19, 3.6.1.9
   DTTP C10H13N2O14P3 + H2O → DTMP C10H13N2O8P + H+ + Diphosphate  (cytosol)
   Genes: PP_0936 or PP_1657

25. Uridylate kinase (dUMP), EC 2.7.4.13, 2.7.4.4, 2.7.4.9
   ATP C10H12N5O13P3 + DUMP C9H11N2O8P ⇌ ADP C10H12N5O10P2 + DUDP C9H11N2O11P2  (cytosol)
   Genes: PP_1593

26. Xanthosine hydrolase, EC 3.2.2.1
   H2O + Xanthosine → D-Ribose + Xanthine  (cytosol)
   Genes: PP_2460

27. Adenylate cyclase, EC 4.6.1.1
   ATP C10H12N5O13P3 → CAMP C10H11N5O6P + Diphosphate  (cytosol)
   Genes: PP_5222

28. Adenosine kinase, EC 2.7.1.20, 2.7.1.74
   Adenosine + ATP C10H12N5O13P3 → ADP C10H12N5O10P2 + AMP C10H12N5O7P + H+  (cytosol)
   Genes: PP_1506

29. Adenine phosphoribosyltransferase, EC 2.4.2.7, 2.4.2.8
   Adenine + 5-Phospho-alpha-D-ribose 1-diphosphate → AMP C10H12N5O7P + Diphosphate  (cytosol)
   Genes: PP_4266

30. Nucleoside-diphosphate kinase (ATP:UDP), EC 2.7.4.6
   ATP C10H12N5O13P3 + UDP C9H11N2O12P2 ⇌ ADP C10H12N5O10P2 + UTP C9H11N2O15P3  (cytosol)
   Genes: PP_0849 or PP_1506

31. Nucleoside triphosphate pyrophosphorylase (utp), EC 3.6.1.8, 3.6.1.9
   H2O + UTP C9H11N2O15P3 → H+ + Diphosphate + UMP C9H11N2O9P  (cytosol)
   Genes: PP_0936 or PP_1657

32. 5'-nucleotidase (UMP), EC 3.1.3.5
   H2O + UMP C9H11N2O9P → Phosphate + Uridine  (cytosol)
   Genes: PP_1620

33. Pyrimidine-nucleoside phosphorylase (uracil), EC 2.4.2.2, 2.4.2.3
   Phosphate + Uridine ⇌ Alpha-D-Ribose 1-phosphate + Uracil  (cytosol)

34. UMP kinase, EC 2.7.4.14, 2.7.4.22, 2.7.4.4
   ATP C10H12N5O13P3 + UMP C9H11N2O9P ⇌ ADP C10H12N5O10P2 + UDP C9H11N2O12P2  (cytosol)
   Genes: PP_1593 or PP_1771

35. Ribonucleoside-diphosphate reductase (UDP), EC 1.17.4.1
   UDP C9H11N2O12P2 + Reduced thioredoxin → DUDP C9H11N2O11P2 + H2O + Oxidized thioredoxin  (cytosol)
   Genes: (PP_0510 and PP_1177 and PP_1179) or (PP_1177 and PP_1179 and PP_5069) or (PP_1177 and PP_1179 and PP_5215)

Subsystem: Nucleotide Salvage Pathway